Plant polysaccharide degradation in Streptococcus mutans SM6
Subsystem of AGORA2 Streptococcus mutans SM6, a genome-scale metabolic model of Streptococcus mutans SM6, version 2.01. It holds 11 reactions and 6 genes.

reaction | equation | compartment | EC | gene rule | PMID
ABGAFT: UDP-apiose:apigenin 7-O-beta-D-glucoside 2-O-beta-D-apiofuranosyltransferase | Apigenin 7-O-beta-D-glucoside + UDP-apiose <-> Apigenin 7-O-[beta-D-apiosyl-(1->2)-beta-D-glucoside] + H+ + UDP | cytosol | - | SMU82_RS06565 | -
DGNTH: Digalacturonate hydrolase | Digalacturonate + H2O <-> 2 D-Galacturonate | cytosol | - | WP_002265095.1 or SMU82_RS03985 | -
INULINASE: Inulin degradation by beta-2->1-fructanase | 29 H2O + Chicory inulin -> 29 D-Fructose + D-glucose | cytosol | - | - | -
KESTOASEe: Beta-2-1 fructan degradation, extracellular | 2 H2O + Kestose (2 fru, 1 glc inulin-type fructo-oligosaccharide) -> 2 D-Fructose + D-glucose | extracellular space | 3.2.1.65 | - | -
KESTOPTASEe: Beta-2-1 fructan degradation, extracellular | 4 H2O + Kestopentaose (4 fru, 1 glc inulin-type fructo-oligosaccharide) -> 4 D-Fructose + D-glucose | extracellular space | 3.2.1.65 | - | -
KESTOTTRASEe: Beta-2-1 fructan degradation, extracellular | 3 H2O + Kestotetraose (3 fru, 1 glc inulin-type fructo-oligosaccharide) -> 3 D-Fructose + D-glucose | extracellular space | 3.2.1.65 | - | -
STYSGH: a-galactosidase (stachyose) | H2O + Stachyose <-> D-Galactose + Raffinose | cytosol | 3.2.1.22 | I6L88_RS04870 [WP_002280356.1] or SMU82_RS04015 | -
RAFGH: Raffinose galactohydrolase | H2O + Raffinose -> D-Galactose + Sucrose | cytosol | 3.2.1.22 | I6L88_RS04870 [WP_002280356.1] or SMU82_RS04015 | -
SUCR: sucrose hydrolyzing enzyme | H2O + Sucrose -> D-Fructose + D-glucose | cytosol | 3.2.1.26 | - | -
RAFH: raffinose hydrolyzing enzyme | H2O + Raffinose -> D-Fructose + Melibiose | cytosol | 3.2.1.26 | SMU82_RS01740 | -
GALS3: a-galactosidase (melibiose) | H2O + Melibiose -> D-Galactose + D-glucose | cytosol | 3.2.1.22 | I6L88_RS04870 [WP_002280356.1] or SMU82_RS04015 | -